AGORA2 Escherichia coli 09BKT078844: Lipopolysaccharide biosynthesis
Organism: Escherichia coli 09BKT078844
30 reactions and 33 genes.

1. 3-deoxy-D-manno-octulosonic-acid 8-phosphate synthease, reversible, EC 2.5.1.55
   D-Arabinose 5-phosphate + Water + Phosphoenolpyruvate ⇌ 3-Deoxy-D-manno-octulosonate 8-phosphate + hydrogenphosphate  (cytosol)
   Genes: BC27_RS16630

2. 3-deoxy-manno-octulosonate-8-phosphatase, EC 3.1.3.45
   Water + 3-Deoxy-D-manno-octulosonate 8-phosphate → 3-Deoxy-D-manno-2-octulosonate + hydrogenphosphate  (cytosol)
   Genes: BC27_RS06175

3. 3-deoxy-manno-octulosonate cytidylyltransferase, EC 2.7.7.38
   CTP + 3-Deoxy-D-manno-2-octulosonate → CMP-3-deoxy-D-manno-octulosonate + Diphosphate  (cytosol)
   Genes: (WP_000011613.1 or BC27_RS19280) or (BC27_RS15675 or BC27_RS23320 or WP_000922446.1 or WP_000890958.1)

4. 3-deoxy-D-manno-octulosonic acid transferase, EC 2.4.99.13
   CMP-3-deoxy-D-manno-octulosonate + KDO-lipid IV(A) ⇌ CMP + proton + KDO(2)-lipid IV(A)  (cytosol)

5. Endotoxin Synthesis (lauroyl transferase), EC 2.3.1.-
   Dodecanoyl-ACP (n-C12:0ACP) + KDO(2)-lipid IV(A) → acyl carrier protein + KDO(2)-lipid IV(A) with laurate  (cytosol)
   Genes: BC27_RS17890 or BC27_RS10090 or BC27_RS13300 or BC27_RS00125

6. Endotoxin Synthesis (myristoyl transferase), EC 2.3.1.-
   KDO(2)-lipid IV(A) with laurate + Myristoyl-ACP (n-C14:0ACP) → acyl carrier protein + KDO(2)-lipid (A)  (cytosol)

7. heptosyltransferase I (LPS core synthesis), EC 2.4.1.-
   ADP-L-glycero-D-manno-heptose + KDO(2)-lipid (A) → ADP + proton + heptosyl-kdo2-lipidA  (cytosol)
   Genes: BC27_RS04065

8. heptosyltransferase II (LPS core synthesis), EC 2.4.1.-
   ADP-L-glycero-D-manno-heptose + heptosyl-kdo2-lipidA → ADP + proton + heptosyl-heptosyl-kdo2-lipidA  (cytosol)
   Genes: BC27_RS04070

9. LPS heptose kinase I (LPS core synthesis), EC 2.7.1.166
   ATP + heptosyl-heptosyl-kdo2-lipidA → ADP + proton + phospho-heptosyl-heptosyl-kdo2-lipidA  (cytosol)
   Genes: BC27_RS04040

10. heptosyltransferase III (LPS core synthesis), EC 2.4.1.-
   ADP-L-glycero-D-manno-heptose + phospho-heptosyl-heptosyl-kdo2-lipidA → ADP + proton + heptosyl-phospho-heptosyl-heptosyl-kdo2-lipidA  (cytosol)
   Genes: BC27_RS04030

11. LPS heptose kinase II (LPS core synthesis), EC 2.7.1.167
   ATP + heptosyl-phospho-heptosyl-heptosyl-kdo2-lipidA → ADP + proton + phospho-heptosyl-phospho-heptosyl-heptosyl-kdo2-lipidA  (cytosol)
   Genes: BC27_RS0127920

12. 3-deoxy-D-manno-octulosonic acid transferase III (LPS core biosynthesis), EC 2.4.99.12
   CMP-3-deoxy-D-manno-octulosonate + phospho-heptosyl-phospho-heptosyl-heptosyl-kdo2-lipidA → CMP + proton + kdo-phospho-heptosyl-phospho-heptosyl-heptosyl-kdo2-lipidA  (cytosol)

13. rhamnosyltransferase I (LPS core biosynthesis), EC 2.4.1.-
   dTDP-L-rhamnose + kdo-phospho-heptosyl-phospho-heptosyl-heptosyl-kdo2-lipidA → dTDP + proton + inner core oligosaccharide lipid A (E coli)  (cytosol)

14. glucosyltransferase I (LPS core synthesis), EC 2.4.1.-
   inner core oligosaccharide lipid A (E coli) + UDPglucose → glucosyl-inner core oligosaccharide lipid A + proton + UDP  (cytosol)
   Genes: BC27_RS04035

15. galactosyltransferase I (LPS core synthesis), EC 2.4.1.-
   glucosyl-inner core oligosaccharide lipid A + UDPglucose → galactosyl-glucosyl-inner core oligosaccharide lipid A + proton + UDP  (cytosol)

16. glucosyltransferase II (LPS core synthesis), EC 2.4.1.-
   galactosyl-glucosyl-inner core oligosaccharide lipid A + UDPglucose → glucosyl-galactosyl-glucosyl-inner core oligosaccharide lipid A + proton + UDP  (cytosol)
   Genes: BC27_RS04045

17. glucosyltransferase III (LPS core synthesis), EC 2.4.1.-
   glucosyl-galactosyl-glucosyl-inner core oligosaccharide lipid A + UDPglucose → glucosyl-glucosyl-galactosyl-glucosyl-inner core oligosaccharide lipid A + proton + UDP  (cytosol)

18. heptosyltransferase IV (LPS core synthesis), EC 2.4.1.56
   ADP-L-glycero-D-manno-heptose + glucosyl-glucosyl-galactosyl-glucosyl-inner core oligosaccharide lipid A → ADP + core oligosaccharide lipid A + proton  (cytosol)
   Genes: BC27_RS04055

19. 3-deoxy-D-manno-octulosonic acid transferase, EC 2.4.99.12
   CMP-3-deoxy-D-manno-octulosonate + 2,3,23-Tetrakis(beta-hydroxymyristoyl)-D-glucosaminyl-1,6-beta-D-glucosamine 1,4-bisphosphate → CMP + proton + KDO-lipid IV(A)  (cytosol)

20. sedoheptulose 7-phosphate isomerase (reversible), EC 5.3.1.-
   Sedoheptulose 7-phosphate ⇌ D-Glycero-D-manno-heptose 7-phosphate  (cytosol)

21. D-glycero-D-manno-heptose 7-phosphate kinase, EC 2.7.1.167, 2.7.7.70
   ATP + D-Glycero-D-manno-heptose 7-phosphate → ADP + D-Glycero-D-manno-heptose 1,7-bisphosphate + proton  (cytosol)

22. D-glycero-D-manno-heptose 1,7-bisphosphate phosphatase, EC 3.1.3.82, 3.1.3.83
   D-Glycero-D-manno-heptose 1,7-bisphosphate + Water → D-Glycero-D-manno-heptose 1-phosphate + hydrogenphosphate  (cytosol)
   Genes: BC27_RS23195 or WP_001302045.1

23. D-glycero-D-manno-hepose 1-phosphate adenyltransferase, EC 2.7.1.167, 2.7.7.70
   ATP + D-Glycero-D-manno-heptose 1-phosphate + proton → ADP-D-glycero-D-manno-heptose + Diphosphate  (cytosol)

24. ADP-D-glycero-D-manno-heptose epimerase, EC 5.1.3.20
   ADP-D-glycero-D-manno-heptose → ADP-L-glycero-D-manno-heptose  (cytosol)
   Genes: BC27_RS04075 or (WP_010917885.1 or WP_001301833.1)

25. dTDP-4-dehydrorhamnose reductase, reversible, EC 1.1.1.133
   dTDP-4-dehydro-6-deoxy-L-mannose(2-) + proton + Nicotinamide adenine dinucleotide phosphate - reduced ⇌ dTDP-L-rhamnose + Nicotinamide adenine dinucleotide phosphate  (cytosol)

26. UDP-3-O-acetylglucosamine deacetylase, EC 3.5.1.108
   Water + UDP-3-O-(3-hydroxytetradecanoyl)-N-acetylglucosamine → Acetate + UDP-3-O-(3-hydroxytetradecanoyl)-D-glucosamine  (cytosol)
   Genes: WP_000595482.1 or BC27_RS23685

27. UDP-3-O-(3-hydroxymyristoyl)glucosamine acyltransferase, EC 2.3.1.191
   (R)-3-Hydroxytetradecanoyl-[acyl-carrier protein] + UDP-3-O-(3-hydroxytetradecanoyl)-D-glucosamine → acyl carrier protein + proton + UDP-2,3-bis(3-hydroxytetradecanoyl)glucosamine  (cytosol)
   Genes: BC27_RS23300

28. Lipid A disaccaride synthase, EC 2.4.1.182
   2,3-Bis(3-hydroxytetradecanoyl)-beta-D-glucosaminyl 1-phosphate + UDP-2,3-bis(3-hydroxytetradecanoyl)glucosamine → proton + Lipid A Disaccharide + UDP  (cytosol)
   Genes: BC27_RS23285 or WP_000139661.1

29. Tetraacyldisaccharide 4kinase, EC 2.7.1.130
   ATP + Lipid A Disaccharide → ADP + proton + 2,3,23-Tetrakis(beta-hydroxymyristoyl)-D-glucosaminyl-1,6-beta-D-glucosamine 1,4-bisphosphate  (cytosol)
   Genes: WP_000570541.1 or BC27_RS19295

30. UDP-sugar hydrolase, EC 3.6.1.45
   Water + UDP-2,3-bis(3-hydroxytetradecanoyl)glucosamine → 2 proton + 2,3-Bis(3-hydroxytetradecanoyl)-beta-D-glucosaminyl 1-phosphate + UMP  (cytosol)
   Genes: BC27_RS21360